One subsystem of Lactobacillus ruminis strain WC1T17 (Tjmoutinho/Lactobacillus), a genome-scale metabolic model of Ligilactobacillus ruminis: 9 reactions and 5 genes.
The model file names no subsystems; reactions are grouped by the subsystem or pathway that their identifiers have in BiGG, VMH, KEGG or MetaCyc, so a group may be only a fragment of its pathway.

1. ATP:pantothenate 4'-phosphotransferase, EC 2.7.1.33
   ATP + PAN <=> ADP + H+ + 4-phosphopantothenate  (cytosol)
   Genes: 1623_._13_._peg_._82 or 1623_._13_._peg_._82

2. (R)-4'-Phosphopantothenate:L-cysteine ligase, EC 6.3.2.5
   CTP + L-Cysteine + 4-phosphopantothenate => PPi + CMP + 2 H+ + (R)-4'-Phosphopantothenoyl-L-cysteine  (cytosol)
   Genes: 1623_._13_._peg_._400

3. ATP:pantothenate 4'-phosphotransferase, EC 2.7.1.33
   ATP + N-Pantothenoylcysteine <=> ADP + H+ + (R)-4'-Phosphopantothenoyl-L-cysteine  (cytosol)
   Genes: 1623_._13_._peg_._82

4. N-[(R)-4'-Phosphopantothenoyl]-L-cysteine carboxy-lyase, EC 4.1.1.36
   H+ + (R)-4'-Phosphopantothenoyl-L-cysteine => CO2 + Phosphopantetheine  (cytosol)
   Genes: 1623_._13_._peg_._400 and 1623_._13_._peg_._400

5. ATP:pantetheine-4'-phosphate adenylyltransferase, EC 2.7.7.3
   ATP + Phosphopantetheine <=> PPi + Dephospho-CoA  (cytosol)
   Genes: 1623_._13_._peg_._433 or 1623_._13_._peg_._1842

6. ATP:pantothenate 4'-phosphotransferase, EC 2.7.1.33, 2.7.1.34
   ATP + Pantetheine <=> ADP + H+ + Phosphopantetheine  (cytosol)
   Genes: 1623_._13_._peg_._82

7. (R)-4'-Phosphopantothenate:L-cysteine ligase, EC 6.3.2.5, 6.3.2.51
   ATP + L-Cysteine + 4-phosphopantothenate => PPi + AMP + 2 H+ + (R)-4'-Phosphopantothenoyl-L-cysteine  (cytosol)
   Genes: 1623_._13_._peg_._400

8. 5,10-Methylenetetrahydrofolate:3-methyl-2-oxobutanoate hydroxymethyltransferase, EC 2.1.2.11
   H2O + 3-Methyl-2-oxobutanoate + 5-10-Methylenetetrahydrofolate <=> Tetrahydrofolate + 2-Dehydropantoate  (cytosol)
   Genes: 1623_._13_._peg_._1338

9. CoA:apo-[acyl-carrier-protein] pantetheinephosphotransferase, EC 2.7.8.-, 2.7.8.7
   CoA + apo-ACP => Adenosine 3-5-bisphosphate + ACP  (cytosol)

Genes: 1623_._13_._peg_._400, 1623_._13_._peg_._433, 1623_._13_._peg_._1842, 1623_._13_._peg_._82, 1623_._13_._peg_._1338

Subsystem: Pantothenate and CoA biosynthesis